A KEGG organism pathway
Organism: Francisella sp. LA112445 (Prokaryotes > Bacteria > other Gammaproteobacteria > Francisella)
The steps and any description are KEGG's general ones. This genome's genes are matched to them by orthology.

## Reaction sequence 1
Step 1: 3-Phospho-D-glycerate => 3-Phosphonooxypyruvate. 3-Phospho-D-glycerate + NAD+ <=> 3-Phosphonooxypyruvate + NADH + H+ (R01513, EC 1.1.1.95). Catalysed by D-3-phosphoglycerate dehydrogenase / 2-oxoglutarate reductase: serA (FIP56_03915).
Step 2: 3-Phosphonooxypyruvate => O-Phospho-L-serine. O-Phospho-L-serine + 2-Oxoglutarate <=> 3-Phosphonooxypyruvate + L-Glutamate (R04173, EC 2.6.1.52). Catalysed by phosphoserine aminotransferase: serC (FIP56_06075).
Step 3: O-Phospho-L-serine => L-Serine. O-Phospho-L-serine + H2O <=> L-Serine + Orthophosphate (R00582, EC 3.1.3.3). Catalysed by phosphoserine phosphatase: FIP56_04045.

## Further reactions
  Glycine => L-Serine. 5,10-Methylenetetrahydrofolate + Glycine + H2O <=> Tetrahydrofolate + L-Serine (R00945, EC 2.1.2.1). Catalysed by glycine hydroxymethyltransferase: FIP56_03840.
  2-Phospho-D-glycerate <=> Phosphoenolpyruvate. 2-Phospho-D-glycerate <=> Phosphoenolpyruvate + H2O (R00658, EC 4.2.1.11). Catalysed by enolase 1/2/3: FIP56_03540, eno (FIP56_04960).
  Phosphoenolpyruvate => Oxaloacetate. Orthophosphate + Oxaloacetate <=> H2O + Phosphoenolpyruvate + CO2 (R00345, EC 4.1.1.31). Catalysed by phosphoenolpyruvate carboxylase: FIP56_01075.
  Oxaloacetate => (S)-Malate. (S)-Malate + NAD+ <=> Oxaloacetate + NADH + H+ (R00342, EC 1.1.1.37). Catalysed by malate dehydrogenase: mdh (FIP56_05065).
  Acetate <=> Acetyl phosphate. ATP + Acetate <=> ADP + Acetyl phosphate (R00315, EC 2.7.2.1). Catalysed by acetate kinase: FIP56_00575.
  Acetyl phosphate <=> Acetyl-CoA. Acetyl-CoA + Orthophosphate <=> CoA + Acetyl phosphate (R00230, EC 2.3.1.8). Catalysed by phosphate acetyltransferase: FIP56_00580.
  Acetate <=> Acetyl-CoA. ATP + Acetate + CoA <=> AMP + Diphosphate + Acetyl-CoA (R00235, EC 6.2.1.1). Catalysed by acetyl-CoA synthetase: acs (FIP56_04780).
  (2R)-3-Sulfolactate => 3-Sulfopyruvate. (2R)-3-Sulfolactate + NAD+ <=> 3-Sulfopyruvate + NADH + H+ (R07136, EC 1.1.1.37). Catalysed by malate dehydrogenase: mdh.
  Glycerone phosphate <=> D-Fructose 1,6-bisphosphate. D-Fructose 1,6-bisphosphate <=> Glycerone phosphate + D-Glyceraldehyde 3-phosphate (R01068, EC 4.1.2.13). Catalysed by fructose-bisphosphate aldolase, class II: FIP56_07425.
  D-Fructose 1,6-bisphosphate => D-Fructose 6-phosphate. D-Fructose 1,6-bisphosphate + H2O <=> D-Fructose 6-phosphate + Orthophosphate (R00762, EC 3.1.3.11). Catalysed by fructose-1,6-bisphosphatase II: glpX (FIP56_01590).
  L-Serine => 5,10-Methylenetetrahydromethanopterin. L-Serine + 5,6,7,8-Tetrahydromethanopterin <=> 5,10-Methylenetetrahydromethanopterin + Glycine + H2O (R09099, EC 2.1.2.1). Catalysed by glycine hydroxymethyltransferase: FIP56_03840.
  2-Phospho-D-glycerate <=> 3-Phospho-D-glycerate (R01518, EC 5.4.2.12). Catalysed by 2,3-bisphosphoglycerate-independent phosphoglycerate mutase: FIP56_07215.
  S-(Hydroxymethyl)glutathione => S-Formylglutathione. S-(Hydroxymethyl)glutathione + NAD+ <=> S-Formylglutathione + NADH + H+ (R06983, EC 1.1.1.284). Catalysed by S-(hydroxymethyl)glutathione dehydrogenase / alcohol dehydrogenase: FIP56_02070.

The pathway described above: Methane metabolism - Francisella sp. LA112445
KEGG pathway frl00680
Class: Metabolism > Energy metabolism

Methane is metabolized principally by methanotrophs and methanogens in the global carbon cycle. Methanotrophs consume methane as the only source of carbon, while methanogens produce methane as a metabolic byproduct. Methylotrophs, which are microorganisms that can obtain energy for growth by oxidizing one-carbon compounds, such as methanol and methane, are situated between methanotrophs and methanogens. Methanogens can obtain energy for growth by converting a limited number of substrates to methane under anaerobic conditions. Three types of methanogenic pathways are known: CO2 to methane, methanol to methane, and acetate to methane. Methanogens use 2-mercaptoethanesulfonate (CoM; coenzyme M) as the terminal methyl carrier in methanogenesis and have four enzymes for CoM biosynthesis. Coenzyme B-Coenzyme M heterodisulfide reductase (Hdr), requiring for the final reaction steps of methanogenic pathway, is divided into two types: cytoplasmic HdrABC in most methanogens and membrane-bound HdrED in Methanosarcina species. In methanotrophs and methyltrophs methane is oxidized to form formaldehyde, which is at the diverging point for further oxidation to CO2 for energy source and assimilation for biosynthesis. There are three pathways that convert formaldehyde to C2 or C3 compounds: serine pathway, ribulose monophosphate pathway, and xylulose monophosphate pathway. The first two pathways are found in prokaryotes and the third is found in yeast. As a special case of methylotrophs, various amines can be used as carbon sources in trimethylamine metabolism.

## Modules complete in this genome
  Serine biosynthesis, glycerate-3P => serine (M00020)
